# Glycerophospholipid metabolism - Chlamydia trachomatis F/SW5
KEGG pathway cfw00564
Organism: Chlamydia trachomatis F/SW5 (Prokaryotes > Bacteria > Chlamydiota > Chlamydia)
Projected from a reference pathway through KEGG orthologs, so not all of it need apply to this organism.
Class: Metabolism > Lipid metabolism

Phosphatidylethanolamine (PE) biosynthesis, PA => PS => PE (module M00093, complete in this genome):
(1) Phosphatidate => CDP-diacylglycerol. CTP + Phosphatidate <=> Diphosphate + CDP-diacylglycerol (R01799, EC 2.7.7.41). Catalysed by phosphatidate cytidylyltransferase: cdsA (FSW5_4601).
(2) CDP-diacylglycerol => Phosphatidylserine. CDP-diacylglycerol + L-Serine <=> CMP + Phosphatidylserine (R01800, EC 2.7.8.8). Catalysed by CDP-diacylglycerol---serine O-phosphatidyltransferase: pssA (FSW5_8411).
(3) Phosphatidylserine => Phosphatidylethanolamine. Phosphatidylserine <=> Phosphatidylethanolamine + CO2 (R02055, EC 4.1.1.65). Catalysed by phosphatidylserine decarboxylase: psdD (FSW5_7111).

Further reactions:
  sn-Glycerol 3-phosphate <=> Glycerone phosphate. sn-Glycerol 3-phosphate + NAD+ <=> Glycerone phosphate + NADH + H+ (R00842, EC 1.1.1.94). Catalysed by glycerol-3-phosphate dehydrogenase (NAD(P)+): gpdA (FSW5_7261).
  1-Acyl-sn-glycerol 3-phosphate => Phosphatidate. Phosphatidate + CoA <=> 1-Acyl-sn-glycerol 3-phosphate + Acyl-CoA (R02241, EC 2.3.1.51). Catalysed by 1-acyl-sn-glycerol-3-phosphate acyltransferase: plsC (FSW5_4621), FSW5_7871.
  sn-Glycerol 3-phosphate <=> Glycerone phosphate. sn-Glycerol 3-phosphate + NADP+ <=> Glycerone phosphate + NADPH + H+ (R00844, EC 1.1.1.94). Catalysed by glycerol-3-phosphate dehydrogenase (NAD(P)+): gpdA.
  sn-Glycerol 3-phosphate => 1-Acyl-sn-glycerol 3-phosphate. sn-Glycerol 3-phosphate + Acyl-CoA <=> 1-Acyl-sn-glycerol 3-phosphate + CoA (R00851, EC 2.3.1.15). Catalysed by glycerol-3-phosphate O-acyltransferase: plsB (FSW5_8201).
  CDP-diacylglycerol => Phosphatidylglycerophosphate. CDP-diacylglycerol + sn-Glycerol 3-phosphate <=> CMP + Phosphatidylglycerophosphate (R01801, EC 2.7.8.5). Catalysed by CDP-diacylglycerol---glycerol-3-phosphate 3-phosphatidyltransferase: pgsA (FSW5_5051), pgsA_1 (FSW5_8101).

Compounds on the reference map, across all species:
Acyl-CoA; L-Serine; Acetaldehyde; sn-Glycerol 3-phosphate; Glycerone phosphate; Choline; Phosphatidylcholine; Ethanolamine; CDP-diacylglycerol; CDP-choline; Phosphatidylglycerol; Ethanolamine phosphate; Phosphatidylethanolamine; Phosphatidate; CDP-glycerol; CDP-ethanolamine; Choline phosphate; sn-Glycerol 1-phosphate; 1,2-Diacyl-sn-glycerol; sn-Glycero-3-phosphocholine; 1-Acyl-sn-glycerol 3-phosphate; 1-Phosphatidyl-D-myo-inositol; N-Methylethanolamine phosphate; sn-Glycero-3-phosphoethanolamine; Phosphatidyl-N-methylethanolamine; Acetylcholine; Phosphatidylserine; Acylglycerone phosphate; 1-Acylglycerophosphoinositol; L-Serine-phosphoethanolamine; Phosphatidylglycerophosphate; 2-Acyl-sn-glycerol 3-phosphate; 1-Acyl-sn-glycero-3-phosphocholine; 2-Acyl-sn-glycero-3-phosphocholine; Phosphatidyl-N-dimethylethanolamine; 1-Acyl-sn-glycero-3-phosphoethanolamine; 3-(O-Geranylgeranyl)-sn-glycerol 1-phosphate; 2,3-Bis-(O-geranylgeranyl)-sn-glycerol 1-phosphate; 2-Acyl-sn-glycero-3-phosphoethanolamine; 2-Acyl-sn-glycero-3-phosphoserine; Aminoacyl-phosphatidylglycerol; Cardiolipin; Triethanolamine; Diethanolamine; Phosphodimethylethanolamine; CDP-2,3-bis-(O-geranylgeranyl)-sn-glycerol; 1-Acyl-sn-glycero-3-phosphoserine; 1-Acyl-sn-glycero-3-phosphoglycerol; Monolysocardiolipin; Diacylglycerylhomoserine; Diacylglyceryl-N,N,N-trimethylhomoserine; 2,3-Bis-(O-geranylgeranyl)-sn-glycero-1-phospho-L-serine; 2,3-Bis-(O-phytanyl)-sn-glycerol 1-phosphate; Heptaprenylglyceryl phosphate; Heptaprenylglycerol; Diacetylheptaprenylglycerol

Modules complete in this genome:
  Phosphatidylethanolamine (PE) biosynthesis, PA => PS => PE (M00093)

Related pathways:
  Glycolysis / Gluconeogenesis; Glycine, serine and threonine metabolism; Glycerolipid metabolism; Pyruvate metabolism
